SRR9205936.asm1 (Gibbons-Lab/2021_microbiome_course_data): Anaplerotic Reactions
Organism: an organism or community that the file does not name
4 reactions and 4 genes.
The model file names no subsystems; reactions are grouped by the subsystem or pathway that their identifiers have in BiGG, VMH, KEGG or MetaCyc, so a group may be only a fragment of its pathway.

reaction | equation | compartment | EC | gene rule | PMID
Malic enzyme (NAD) | L-Malate + NAD+ => CO2 + NADH + Pyruvate | cytosol | 1.1.1.38, 1.1.1.39 | k141_66_145 | -
Malic enzyme (NADP) | L-Malate + NADP+ => CO2 + NADPH + Pyruvate | cytosol | 1.1.1.40 | k141_66_145 | -
Inorganic diphosphatase | H2O + Diphosphate => H+ + 2 Phosphate | cytosol | 3.6.1.1 | k141_32_161 or k141_39_194 | -
Phosphoenolpyruvate carboxykinase | ATP + Oxaloacetate => ADP + CO2 + Phosphoenolpyruvate | cytosol | 4.1.1.49 | k141_41_63 | -

Genes: k141_66_145, k141_32_161, k141_39_194, k141_41_63